Pyruvate metabolism in an organism or community that the file does not name
Subsystem of iVS941_fixed (DanniD3/REI601M_lokaverkefni), a genome-scale metabolic model of an organism or community that the file does not name. It holds 7 reactions.
The model file names no subsystems; reactions are grouped by the subsystem or pathway that their identifiers have in BiGG, VMH, KEGG or MetaCyc, so a group may be only a fragment of its pathway.

1. acetate kinase (ACKr), EC 2.7.2.1, 2.7.2.15
   ATP C10H12N5O13P3 + Acetate ⇌ ADP C10H12N5O10P2 + Acetyl phosphate  (cytoplasm)

2. phosphotransacetylase (PTAr), EC 2.3.1.8
   Phosphate + Acetyl-CoA ⇌ Coenzyme A + Acetyl phosphate  (cytoplasm)

3. R-Lactate ferricytochrome-c 2-oxidoreductase (R00197)
   lac-L + 2 Cytochrome c3+ ⇌ Pyruvate + 2 Cytochrome c2+  (cytoplasm)

4. pyruvate decarboxylase (PYRDC), EC 4.1.1.1
   H+ + Pyruvate → CO2 + Acetaldehyde  (cytoplasm)

5. Pyruvaldehyde NAD oxidoreductase; (R00203)
   H2O + Nicotinamide adenine dinucleotide + 2-Oxopropanal ⇌ H+ + Pyruvate + Nicotinamide adenine dinucleotide - reduced  (cytoplasm)

6. S-Malate NADP oxidoreductaseoxaloacetate-decarboxylating (R00214)
   Nicotinamide adenine dinucleotide + mal-L ⇌ Pyruvate + CO2 + Nicotinamide adenine dinucleotide - reduced  (cytoplasm)

7. L-serine ammonia-lyase (R00219)
   Pyruvate + CO2 ⇌ enol-Oxaloacetate  (cytoplasm)